Histidine metabolism in Saccharomyces cerevisiae S288C
Subsystem of cerevisiaeMod3accoa (notblank/Sacaromises-B-and-C), a genome-scale metabolic model of Saccharomyces cerevisiae S288C. It holds 12 reactions and 14 genes.
The model file names no subsystems; reactions are grouped by the subsystem or pathway that their identifiers have in BiGG, VMH, KEGG or MetaCyc, so a group may be only a fragment of its pathway.

1. Allantoate amidinohydrolase  reversible (ALLTAHr), EC 3.5.3.4
   Allantoate + H2O ⇌ (-)-Ureidoglycolate + Urea  (cytosol)
   Genes: DAL2 [YIR029W]

2. Phosphoribosylpyrophosphate synthetase (PRPPS), EC 2.7.6.1
   ATP + Alpha-D-Ribose 5-phosphate ⇌ AMP + H+ + 5-Phospho-alpha-D-ribose 1-diphosphate  (cytosol)
   Genes: PRS2 [YER099C] or PRS5 [YOL061W] or PRS4 [YBL068W] or PRS3 [YHL011C] or PRS1 [YKL181W]

3. ATP phosphoribosyltransferase (ATPPRT), EC 2.4.2.17
   ATP + 5-Phospho-alpha-D-ribose 1-diphosphate → Diphosphate + 1-(5-Phosphoribosyl)-ATP  (cytosol)
   Genes: HIS1 [YER055C]

4. Phosphoribosyl-ATP pyrophosphatase (PRATPP), EC 3.6.1.31
   H2O + 1-(5-Phosphoribosyl)-ATP → H+ + Diphosphate + 1-(5-Phosphoribosyl)-AMP  (cytosol)
   Genes: HIS4 [YCL030C]

5. Phosphoribosyl-AMP cyclohydrolase (PRAMPC), EC 3.5.4.19
   H2O + 1-(5-Phosphoribosyl)-AMP → 1-(5-Phosphoribosyl)-5-[(5-phosphoribosylamino)methylideneamino]imidazole-4-carboxamide  (cytosol)
   Genes: HIS4 [YCL030C]

6. 1-(5-phosphoribosyl)-5-[(5-phosphoribosylamino)methylideneamino)imidazole-4-carboxamide isomerase (PRMICI), EC 5.3.1.16
   1-(5-Phosphoribosyl)-5-[(5-phosphoribosylamino)methylideneamino]imidazole-4-carboxamide → 5-[(5-phospho-1-deoxyribulos-1-ylamino)methylideneamino]-1-(5-phosphoribosyl)imidazole-4-carboxamide  (cytosol)
   Genes: HIS6 [YIL020C]

7. Imidazole-glycerol-3-phosphate synthase (IG3PS), EC 2.4.2.-, 4.1.3.-, 4.3.2.
   L-Glutamine + 5-[(5-phospho-1-deoxyribulos-1-ylamino)methylideneamino]-1-(5-phosphoribosyl)imidazole-4-carboxamide → 5-Amino-1-(5-Phospho-D-ribosyl)imidazole-4-carboxamide + D-erythro-1-(Imidazol-4-yl)glycerol 3-phosphate + L-Glutamate + H+  (cytosol)
   Genes: HIS7 [YBR248C]

8. Imidazoleglycerol-phosphate dehydratase (IGPDH), EC 4.2.1.19
   D-erythro-1-(Imidazol-4-yl)glycerol 3-phosphate → H2O + 3-(Imidazol-4-yl)-2-oxopropyl phosphate  (cytosol)
   Genes: HIS3 [YOR202W]

9. Histidinol-phosphate transaminase (HSTPT), EC 2.6.1.9
   L-Glutamate + 3-(Imidazol-4-yl)-2-oxopropyl phosphate → 2-Oxoglutarate + L-Histidinol phosphate  (cytosol)
   Genes: HIS5 [YIL116W]

10. Histidinol-phosphatase (HISTP), EC 3.1.3.15
   H2O + L-Histidinol phosphate → L-Histidinol + Phosphate  (cytosol)
   Genes: HIS2 [YFR025C]

11. Histidinol dehydrogenase (HISTD), EC 1.1.1.23
   H2O + L-Histidinol + 2 Nicotinamide adenine dinucleotide → 3 H+ + L-Histidine + 2 Nicotinamide adenine dinucleotide - reduced  (cytosol)
   Genes: HIS4 [YCL030C]

12. HnRNP arginine N methyltransferase (ARMT), EC 2.1.1.-
   S-Adenosyl-L-methionine + L-Histidine → N pai Methyl L histidine + S-Adenosyl-L-homocysteine + H+  (cytosol)
   Genes: HMT1 [YBR034C]

Genes: DAL2, HMT1, HIS1, HIS4, HIS2, HIS5, HIS7, HIS3, HIS6, PRS2, PRS5, PRS4, PRS3, PRS1